Respiration in Helicobacter pylori NQ1671
Subsystem of AGORA2 Helicobacter pylori NQ1671, a genome-scale metabolic model of Helicobacter pylori NQ1671, version 2.01. It holds 6 reactions and 6 genes.
Reactions are grouped by the subsystem they have in other AGORA2 strains.

1. ATP synthase (four protons for one ATP), periplasmatic
   ADP [cytoplasm] + 4 H+ [periplasm] + phosphate [cytoplasm] → ATP [cytoplasm] + H2O [cytoplasm] + 3 H+ [cytoplasm]

2. cytochrome-c oxidase (2 protons), EC 1.9.3.1
   2 Ferrocytochrome C + 2 H+ + 0.5 O2 → 2 Ferricytochrome c + H2O  (cytoplasm)
   Genes: HPNQ1671_RS08275 or HPNQ1671_RS08280 or HPNQ1671_RS08285 or HPNQ1671_RS08290
   MetaNetX MNXR68605

3. Cytochrome oxidase, proton pump (Menaquinol), periplasmatic
   4 H+ [cytoplasm] + Menaquinol 8 [cytoplasm] + 0.5 O2 [cytoplasm] → H2O [cytoplasm] + 4 H+ [periplasm] + Menaquinone 8 [cytoplasm]

4. Fe2 NAD oxidoreductase
   2 Fe2+ + H+ + NAD+ ⇌ 2 Fe3+ + NADH  (cytoplasm)
   Genes: HPNQ1671_RS02185
   MetaNetX MNXR7459

5. flavin reductase (NAD), EC 1.5.1.36, 1.5.1.41
   H+ + NADH + Riboflavin → NAD+ + Reduced riboflavin  (cytoplasm)
   Genes: HPNQ1671_RS03790
   MetaNetX MNXR82867

6. NADH dehydrogenase (ubiquinone-8 & 3.5 protons), periplasmatic
   4.5 H+ [cytoplasm] + NADH [cytoplasm] + Ubiquinone-8 [cytoplasm] → 3.5 H+ [periplasm] + NAD+ [cytoplasm] + Ubiquinol-8 [cytoplasm]

Genes: HPNQ1671_RS08275, HPNQ1671_RS08280, HPNQ1671_RS08285, HPNQ1671_RS08290, HPNQ1671_RS02185, HPNQ1671_RS03790